One subsystem of Rectum.out.p_ctg.gfa.seq.fa.len.linear.fa.bin.721 (ParkinsonLab/ChickenGIT_modeling), a genome-scale metabolic model of an organism or community that the file does not name: 16 reactions and 2 genes.

1. ATP:2'-deoxy-5-hydroxymethylcytidine-5'-diphosphate phosphotransferase, EC 2.7.4.6
   ATP + 2'-Deoxy-5-hydroxymethylcytidine-5'-diphosphate <=> ADP + 2'-Deoxy-5-hydroxymethylcytidine-5'-triphosphate  (cytosol)
   Genes: sequence_2_106660_107283
   KEGG R00139; MetaNetX MNXR106405

2. ATP:UDP phosphotransferase, EC 2.7.4.6
   ATP + UDP <=> ADP + UTP  (cytosol)
   Genes: sequence_2_106660_107283
   KEGG R00156; MetaNetX MNXR101935

3. Anaerobic Uridine desoxribonucleotide-triphosphate reductase, EC 1.1.98.6
   H+ + UTP + Formate => H2O + CO2 + dUTP  (cytosol)
   Genes: sequence_2_113858_116065

4. ATP:dUDP phosphotransferase, EC 2.7.4.6
   ATP + dUDP <=> ADP + dUTP  (cytosol)
   Genes: sequence_2_106660_107283
   KEGG R02331; MetaNetX MNXR101938

5. ATP:GDP phosphotransferase, EC 2.7.4.6
   ATP + GDP <=> ADP + GTP  (cytosol)
   Genes: sequence_2_106660_107283
   KEGG R00330; MetaNetX MNXR96119

6. ATP:nucleoside-diphosphate phosphotransferase, EC 2.7.4.6
   ATP + NDP <=> ADP + NTP  (cytosol)
   Genes: sequence_2_106660_107283
   KEGG R00331; MetaNetX MNXR106478

7. ATP:CDP phosphotransferase, EC 2.7.4.6
   ATP + CDP <=> ADP + CTP  (cytosol)
   Genes: sequence_2_106660_107283
   KEGG R00570; MetaNetX MNXR101936

8. Anaerobic Cytosine desoxribonucleotide-triphosphate reductase, EC 1.1.98.6
   H+ + Formate + CTP => H2O + CO2 + dCTP  (cytosol)
   Genes: sequence_2_113858_116065

9. ATP:dCDP phosphotransferase, EC 2.7.4.6
   ATP + dCDP <=> ADP + dCTP  (cytosol)
   Genes: sequence_2_106660_107283
   KEGG R02326; MetaNetX MNXR101939

10. ATP:IDP phosphotransferase, EC 2.7.4.6
   ATP + IDP <=> ADP + ITP  (cytosol)
   Genes: sequence_2_106660_107283
   KEGG R00722; MetaNetX MNXR101941

11. ATP:dADP phosphotransferase, EC 2.7.4.6
   ATP + dADP <=> ADP + dATP  (cytosol)
   Genes: sequence_2_106660_107283
   KEGG R01137; MetaNetX MNXR101940

12. ATP:dGDP phosphotransferase, EC 2.7.4.6
   ATP + dGDP <=> ADP + dGTP  (cytosol)
   Genes: sequence_2_106660_107283
   KEGG R01857; MetaNetX MNXR96118

13. ATP:dTDP phosphotransferase, EC 2.7.4.6
   ATP + dTDP <=> ADP + TTP  (cytosol)
   Genes: sequence_2_106660_107283
   KEGG R02093; MetaNetX MNXR101937

14. ATP:dIDP phosphotransferase, EC 2.7.4.6
   ATP + dIDP <=> ADP + dITP  (cytosol)
   Genes: sequence_2_106660_107283
   KEGG R03530; MetaNetX MNXR101934

15. Anaerobic Adenosine desoxribonucleotide-triphosphate reductase, EC 1.1.98.6
   ATP + H+ + Formate => H2O + CO2 + dATP  (cytosol)
   Genes: sequence_2_113858_116065

16. Anaerobic Guanine desoxribonucleotide-triphosphate reductase, EC 1.1.98.6
   H+ + Formate + GTP => H2O + CO2 + dGTP  (cytosol)
   Genes: sequence_2_113858_116065

Genes: sequence_2_106660_107283, sequence_2_113858_116065

Subsystem: guanosine deoxyribonucleotides de novo biosynthesis II